Riboflavin metabolism in Acinetobacter baumannii strain 509173.8
Subsystem of iCN718 strain model 509173.8, a genome-scale metabolic model of Acinetobacter baumannii strain 509173.8. It holds 10 reactions and 8 genes.

- GTP C10H12N5O14P3 + 3 H2O -> 2 5 Diamino 6 hydroxy 4 5 phosphoribosylamino pyrimidine C9H14N5O8P + Formate + 2 H+ + Diphosphate in the cytosol. GTP cyclohydrolase II, encoded by ABAYE0096 or ABAYE0379.
- 2 5 Diamino 6 hydroxy 4 5 phosphoribosylamino pyrimidine C9H14N5O8P + H2O + H+ -> 5-Amino-6-(5'-phosphoribosylamino)uracil + Ammonium in the cytosol. Diaminohydroxyphosphoribosylaminopyrimidine deaminase, encoded by ABAYE3546.
- 5-Amino-6-(5'-phosphoribosylamino)uracil + H+ + NADPH -> 5-Amino-6-(5'-phosphoribitylamino)uracil + NADP+ in the cytosol. 5-amino-6-(5-phosphoribosylamino)uracil reductase (EC 1.1.1.193), encoded by ABAYE3546.
- 5-Amino-6-(5'-phosphoribitylamino)uracil + H2O -> 4-(1-D-Ribitylamino)-5-aminouracil + Phosphate in the cytosol. Pyrimidine phosphatase (EC 3.1.3.-, 3.1.3.104), no gene assigned.
- 4-(1-D-Ribitylamino)-5-aminouracil + 3,4-dihydroxy-2-butanone 4-phosphate -> 6,7-Dimethyl-8-(1-D-ribityl)lumazine + 2 H2O + Phosphate in the cytosol. Riboflavin synthase (EC 2.5.1.78, 2.5.1.9), encoded by ABAYE0095.
- 2 6,7-Dimethyl-8-(1-D-ribityl)lumazine -> 4-(1-D-Ribitylamino)-5-aminouracil + Riboflavin C17H20N4O6 in the cytosol. Riboflavin synthase (EC 2.5.1.9), encoded by ABAYE3544.
- ATP C10H12N5O13P3 + Riboflavin C17H20N4O6 -> ADP C10H12N5O10P2 + FMN C17H19N4O9P + H+ in the cytosol. Riboflavin kinase (EC 2.7.1.26), encoded by ABAYE3851.
- ATP C10H12N5O13P3 + FMN C17H19N4O9P + H+ -> FAD + Diphosphate in the cytosol. FMN adenylyltransferase (EC 2.7.7.2), encoded by ABAYE3851.
- D-Ribulose 5-phosphate -> 3,4-dihydroxy-2-butanone 4-phosphate + Formate + H+ in the cytosol. 3,4-Dihydroxy-2-butanone-4-phosphate synthase (EC 4.1.99.12), encoded by ABAYE0096 or ABAYE2987.
- 5,6-Dimethylbenzimidazole + Nicotinate D-ribonucleotide -> N1-(5-Phospho-alpha-D-ribosyl)-5,6-dimethylbenzimidazole + H+ + Nicotinate in the cytosol. Nicotinate-nucleotide dimethylbenzimidazole phosphoribosyltransferase (EC 2.4.2.21), encoded by ABAYE1993.

Genes: ABAYE0096, ABAYE0379, ABAYE3546, ABAYE2987, ABAYE0095, ABAYE3544, ABAYE3851, ABAYE1993